Plant polysaccharide degradation in Enterococcus faecalis TX1346
Subsystem of AGORA2 Enterococcus faecalis TX1346, a genome-scale metabolic model of Enterococcus faecalis TX1346, version 2.01. It holds 6 reactions and 3 genes.

- Apigenin 7-O-beta-D-glucoside + UDP-apiose <=> Apigenin 7-O-[beta-D-apiosyl-(1->2)-beta-D-glucoside] + H+ + UDP in the cytosol. UDP-apiose:apigenin 7-O-beta-D-glucoside 2-O-beta-D-apiofuranosyltransferase, encoded by HMPREF9519_RS03815.
- Digalacturonate + H2O <=> 2 D-Galacturonate in the cytosol. Digalacturonate hydrolase, encoded by HMPREF9519_RS06225.
- 2 H2O + Kestose (2 fru, 1 glc inulin-type fructo-oligosaccharide) => 2 D-Fructose + D-glucose in the extracellular space. Beta-2-1 fructan degradation, extracellular (EC 3.2.1.65), no gene assigned.
- 4 H2O + Kestopentaose (4 fru, 1 glc inulin-type fructo-oligosaccharide) => 4 D-Fructose + D-glucose in the extracellular space. Beta-2-1 fructan degradation, extracellular (EC 3.2.1.65), no gene assigned.
- 3 H2O + Kestotetraose (3 fru, 1 glc inulin-type fructo-oligosaccharide) => 3 D-Fructose + D-glucose in the extracellular space. Beta-2-1 fructan degradation, extracellular (EC 3.2.1.65), no gene assigned.
- H2O + Sucrose => D-Fructose + D-glucose in the cytosol. sucrose hydrolyzing enzyme (EC 3.2.1.26), encoded by WP_002396268.1. MetaNetX MNXR93687.